One subsystem of 1235829.3 (emmamglass/PATHGENN), a genome-scale metabolic model of Streptococcus pyogenes A20: 3 reactions and 7 genes.
The model file names no subsystems; reactions are grouped by the subsystem or pathway that their identifiers have in BiGG, VMH, KEGG or MetaCyc, so a group may be only a fragment of its pathway.
Gene identifiers with a prefix, such as dex:HWD60_13890, appear to be sequence matches in KEGG and can belong to other species.

reaction | equation | compartment | EC | gene rule | PMID
Probable Enoyl-Coa Hydratase/Isomerase | Crotonyl-CoA + H2O ⇌ (S)-3-Hydroxybutyryl-CoA | cytosol | 4.2.1.-, 4.2.1.17, 4.2.1.55 | dex:HWD60_13890 | -
primary_alcohol:NAD+ oxidoreductase | 1-Alcohol + NAD ⇌ RCHO + NADH + H+ | cytosol | 1.1.1.1, 1.1.1.71 | spz:M5005_Spy0039 or std:SPPN_10495 or spy:SPy_0044 | -
Acetyl-Coa C-Acyltransferase, Putative / 3-Ketoacyl-Coa Thiolase, Putative | 2 Acetyl-CoA ⇌ CoA + Acetoacetyl-CoA | cytosol | 2.3.1.9 | spy:SPy_0524 or spy:SPy_1637 or spy:SPy_0140 | -

Genes: dex:HWD60_13890, spz:M5005_Spy0039, std:SPPN_10495, spy:SPy_0044, spy:SPy_0524, spy:SPy_1637, spy:SPy_0140

Subsystem: Fatty Acid Degradation